One subsystem of S96_minglc_871_04-11-2021 (andreas-wagner-uzh/community-assembly-2022), a genome-scale metabolic model of an organism or community that the file does not name: 4 reactions.
The model file names no subsystems; reactions are grouped by the subsystem or pathway that their identifiers have in BiGG, VMH, KEGG or MetaCyc, so a group may be only a fragment of its pathway.

reaction | equation | compartment | EC | gene rule | PMID
2-Amino-4-hydroxy-6-(erythro-1,2,3-trihydroxypropyl) | 3 H2O + ahdt → 3 Phosphate + dhnpt | cytosol | - | - | -
2-Amino-4-hydroxy-6-(D-erythro-1,2,3-trihydroxypropyl)-7,8- | dhnpt → gcald + 6-hydroxymethyl dihydropterin | cytosol | - | - | -
2-Amino-4-hydroxy-6-hydroxymethyl-7,8-dihydropteridine:4- | 4abz + 6-hydroxymethyl dihydropterin → H2O + dhpt | cytosol | - | - | -
NADPH:6,7-dihydropteridine oxidoreductase | NADPH + H+ + Dihydrobiopterin ⇌ NADP + Tetrahydrobiopterin | cytosol | - | - | -

Subsystem: Folate biosynthesis